Pathway: Metabolic pathways - Serratia sp. B1 (part 3 of 6)
KEGG pathway serb01100
Organism: Serratia sp. B1 (Prokaryotes > Bacteria > Enterobacteria > Serratia)
Projected from a reference pathway through KEGG orthologs, so not all of it need apply to this organism.
Only part of this genome's gene assignments is listed here.

[Tetrahydrofolate biosynthesis, GTP => THF (module M00126, partly present)]
10) From the product of step 8: 6-Hydroxymethyl-7,8-dihydropterin diphosphate <=> Dihydropteroate. 6-Hydroxymethyl-7,8-dihydropterin diphosphate + 4-Aminobenzoate <=> Diphosphate + Dihydropteroate (R03067, EC 2.5.1.15). Catalysed by dihydropteroate synthase: folP.
11) Dihydropteroate <=> Dihydrofolate. ATP + Dihydropteroate + L-Glutamate <=> ADP + Orthophosphate + Dihydrofolate (R02237, EC 6.3.2.12, 6.3.2.17). Catalysed by dihydrofolate synthase / folylpolyglutamate synthase: folC (QEP77_05235).
12) Dihydrofolate <=> Tetrahydrofolate. Tetrahydrofolate + NAD+ <=> Dihydrofolate + NADH + H+ (R00936, EC 1.5.1.3). Catalysed by dihydrofolate reductase: folA (QEP77_19615); dihydromonapterin reductase / dihydrofolate reductase: folM (QEP77_09685). Alternatively: Tetrahydrofolate + NADP+ <=> Dihydrofolate + NADPH + H+ (R00939, EC 1.5.1.3). Catalysed by dihydrofolate reductase: folA; dihydromonapterin reductase / dihydrofolate reductase: folM.

[Lysine biosynthesis, succinyl-DAP pathway, aspartate => lysine (module M00016, partly present)]
1) L-Aspartate <=> 4-Phospho-L-aspartate. ATP + L-Aspartate <=> ADP + 4-Phospho-L-aspartate (R00480, EC 2.7.2.4). Catalysed by aspartate kinase: lysC (QEP77_25200); bifunctional aspartokinase / homoserine dehydrogenase 1: thrA (QEP77_19770).
2) 4-Phospho-L-aspartate <=> L-Aspartate 4-semialdehyde. Reaction R02291.
3) L-Aspartate 4-semialdehyde <=> (2S,4S)-4-Hydroxy-2,3,4,5-tetrahydrodipicolinate. L-Aspartate 4-semialdehyde + Pyruvate <=> (2S,4S)-4-Hydroxy-2,3,4,5-tetrahydrodipicolinate + H2O (R10147, EC 4.3.3.7). Catalysed by 4-hydroxy-tetrahydrodipicolinate synthase: dapA (QEP77_04305), dapA (QEP77_11290).
4) (2S,4S)-4-Hydroxy-2,3,4,5-tetrahydrodipicolinate <=> 2,3,4,5-Tetrahydrodipicolinate. 2,3,4,5-Tetrahydrodipicolinate + NAD+ + H2O <=> (2S,4S)-4-Hydroxy-2,3,4,5-tetrahydrodipicolinate + NADH + H+ (R04198, EC 1.17.1.8). Catalysed by 4-hydroxy-tetrahydrodipicolinate reductase: dapB (QEP77_19655). Alternatively: 2,3,4,5-Tetrahydrodipicolinate + NADP+ + H2O <=> (2S,4S)-4-Hydroxy-2,3,4,5-tetrahydrodipicolinate + NADPH + H+ (R04199, EC 1.17.1.8). Catalysed by 4-hydroxy-tetrahydrodipicolinate reductase: dapB.
5) 2,3,4,5-Tetrahydrodipicolinate <=> N-Succinyl-2-L-amino-6-oxoheptanedioate. Succinyl-CoA + 2,3,4,5-Tetrahydrodipicolinate + H2O <=> CoA + N-Succinyl-2-L-amino-6-oxoheptanedioate (R04365, EC 2.3.1.117). Catalysed by 2,3,4,5-tetrahydropyridine-2,6-dicarboxylate N-succinyltransferase: dapD (QEP77_02815).
6) N-Succinyl-2-L-amino-6-oxoheptanedioate <=> N-Succinyl-LL-2,6-diaminoheptanedioate. Reaction R04475.
7) N-Succinyl-LL-2,6-diaminoheptanedioate <=> LL-2,6-Diaminoheptanedioate. N-Succinyl-LL-2,6-diaminoheptanedioate + H2O <=> Succinate + LL-2,6-Diaminoheptanedioate (R02734, EC 3.5.1.18). Catalysed by succinyl-diaminopimelate desuccinylase: dapE (QEP77_04345).
8) LL-2,6-Diaminoheptanedioate <=> meso-2,6-Diaminoheptanedioate (R02735, EC 5.1.1.7). Catalysed by diaminopimelate epimerase: dapF (QEP77_15635), dapF (QEP77_22275).
9) meso-2,6-Diaminoheptanedioate <=> L-Lysine. meso-2,6-Diaminoheptanedioate <=> L-Lysine + CO2 (R00451, EC 4.1.1.20). Catalysed by diaminopimelate decarboxylase: lysA (QEP77_02580).

[Menaquinone biosynthesis, chorismate (+ polyprenyl-PP) => menaquinol (module M00116, partly present)]
1) Chorismate <=> Isochorismate. Reaction R01717.
2) Isochorismate <=> 2-Succinyl-5-enolpyruvyl-6-hydroxy-3-cyclohexene-1-carboxylate. Isochorismate + 2-Oxoglutarate <=> 2-Succinyl-5-enolpyruvyl-6-hydroxy-3-cyclohexene-1-carboxylate + CO2 (R08165, EC 2.2.1.9). Catalysed by 2-succinyl-5-enolpyruvyl-6-hydroxy-3-cyclohexene-1-carboxylate synthase: menD (QEP77_05490).
3) 2-Succinyl-5-enolpyruvyl-6-hydroxy-3-cyclohexene-1-carboxylate <=> (1R,6R)-6-Hydroxy-2-succinylcyclohexa-2,4-diene-1-carboxylate. 2-Succinyl-5-enolpyruvyl-6-hydroxy-3-cyclohexene-1-carboxylate <=> (1R,6R)-6-Hydroxy-2-succinylcyclohexa-2,4-diene-1-carboxylate + Pyruvate (R08166, EC 4.2.99.20). Catalysed by 2-succinyl-6-hydroxy-2,4-cyclohexadiene-1-carboxylate synthase: menH (QEP77_05495).
4) (1R,6R)-6-Hydroxy-2-succinylcyclohexa-2,4-diene-1-carboxylate <=> 2-Succinylbenzoate. 2-Succinylbenzoate + H2O <=> (1R,6R)-6-Hydroxy-2-succinylcyclohexa-2,4-diene-1-carboxylate (R04031, EC 4.2.1.113). Catalysed by o-succinylbenzoate synthase: menC (QEP77_05505).
5) 2-Succinylbenzoate <=> 2-Succinylbenzoyl-CoA. ATP + 2-Succinylbenzoate + CoA <=> AMP + Diphosphate + 2-Succinylbenzoyl-CoA (R04030, EC 6.2.1.26). Catalysed by o-succinylbenzoate---CoA ligase: menE (QEP77_05510).
6) 2-Succinylbenzoyl-CoA <=> 1,4-Dihydroxy-2-naphthoyl-CoA. 2-Succinylbenzoyl-CoA <=> 1,4-Dihydroxy-2-naphthoyl-CoA + H2O (R07263, EC 4.1.3.36). Catalysed by naphthoate synthase: menB (QEP77_05500).
7) 1,4-Dihydroxy-2-naphthoyl-CoA <=> 1,4-Dihydroxy-2-naphthoate. 1,4-Dihydroxy-2-naphthoyl-CoA + H2O <=> 1,4-Dihydroxy-2-naphthoate + CoA (R07262, EC 3.1.2.28). Catalysed by 1,4-dihydroxy-2-naphthoyl-CoA hydrolase: menI (QEP77_11545).
8) 1,4-Dihydroxy-2-naphthoate + all-trans-Polyprenyl diphosphate <=> Demethylmenaquinol. Reaction R10757.
9) Demethylmenaquinol <=> Menaquinol. Demethylmenaquinol + S-Adenosyl-L-methionine <=> Menaquinol + S-Adenosyl-L-homocysteine (R09736, EC 2.1.1.163). Catalysed by demethylmenaquinone methyltransferase / 2-methoxy-6-polyprenyl-1,4-benzoquinol methylase: ubiE.

[Methionine biosynthesis, aspartate => homoserine => methionine (module M00017, partly present)]
1) L-Aspartate <=> 4-Phospho-L-aspartate. Reaction R00480 (lysC, thrA), as in step 1 of module M00016.
2) 4-Phospho-L-aspartate <=> L-Aspartate 4-semialdehyde. Reaction R02291.
3) L-Aspartate 4-semialdehyde <=> L-Homoserine. L-Homoserine + NAD+ <=> L-Aspartate 4-semialdehyde + NADH + H+ (R01773, EC 1.1.1.3). Catalysed by bifunctional aspartokinase / homoserine dehydrogenase 1: thrA. Alternatively: L-Homoserine + NADP+ <=> L-Aspartate 4-semialdehyde + NADPH + H+ (R01775, EC 1.1.1.3). Catalysed by bifunctional aspartokinase / homoserine dehydrogenase 1: thrA.
4) L-Homoserine <=> O-Succinyl-L-homoserine. Succinyl-CoA + L-Homoserine <=> CoA + O-Succinyl-L-homoserine (R01777, EC 2.3.1.46). Catalysed by homoserine O-succinyltransferase/O-acetyltransferase: metA (QEP77_25100).
5) O-Succinyl-L-homoserine <=> L-Cystathionine. Reaction R03260.
6) From the product of step 3: L-Homoserine <=> O-Phospho-L-homoserine. ATP + L-Homoserine <=> ADP + O-Phospho-L-homoserine (R01771, EC 2.7.1.39). Catalysed by homoserine kinase: thrB (QEP77_19765); homoserine kinase type II: QEP77_22870.
7) O-Phospho-L-homoserine <=> L-Cystathionine. Reaction R13363.
8) L-Cystathionine <=> L-Homocysteine. L-Cystathionine + H2O <=> L-Homocysteine + Ammonia + Pyruvate (R01286, EC 4.4.1.13). Catalysed by cysteine-S-conjugate beta-lyase: metC (QEP77_01430); cysteine-S-conjugate beta-lyase: QEP77_08600.
9) L-Homocysteine <=> L-Methionine. 5-Methyltetrahydrofolate + L-Homocysteine <=> Tetrahydrofolate + L-Methionine (R00946, EC 2.1.1.13). Catalysed by 5-methyltetrahydrofolate--homocysteine methyltransferase: metH (QEP77_25145).

[C5 isoprenoid biosynthesis, non-mevalonate pathway (module M00096, partly present)]
1) D-Glyceraldehyde 3-phosphate + Pyruvate <=> 1-Deoxy-D-xylulose 5-phosphate. Reaction R05636.
2) 1-Deoxy-D-xylulose 5-phosphate <=> 2-C-Methyl-D-erythritol 4-phosphate. 2-C-Methyl-D-erythritol 4-phosphate + NADP+ <=> 1-Deoxy-D-xylulose 5-phosphate + NADPH + H+ (R05688, EC 1.1.1.267). Catalysed by 1-deoxy-D-xylulose-5-phosphate reductoisomerase: ispC (QEP77_02850).
3) 2-C-Methyl-D-erythritol 4-phosphate <=> 4-(Cytidine 5'-diphospho)-2-C-methyl-D-erythritol. 2-C-Methyl-D-erythritol 4-phosphate + CTP <=> 4-(Cytidine 5'-diphospho)-2-C-methyl-D-erythritol + Diphosphate (R05633, EC 2.7.7.60). Catalysed by 2-C-methyl-D-erythritol 4-phosphate cytidylyltransferase: ispD (QEP77_19085).
4) 4-(Cytidine 5'-diphospho)-2-C-methyl-D-erythritol <=> 2-Phospho-4-(cytidine 5'-diphospho)-2-C-methyl-D-erythritol. 4-(Cytidine 5'-diphospho)-2-C-methyl-D-erythritol + ATP <=> 2-Phospho-4-(cytidine 5'-diphospho)-2-C-methyl-D-erythritol + ADP (R05634, EC 2.7.1.148). Catalysed by 4-diphosphocytidyl-2-C-methyl-D-erythritol kinase: ispE (QEP77_12550).
5) 2-Phospho-4-(cytidine 5'-diphospho)-2-C-methyl-D-erythritol <=> 2-C-Methyl-D-erythritol 2,4-cyclodiphosphate. 2-Phospho-4-(cytidine 5'-diphospho)-2-C-methyl-D-erythritol <=> 2-C-Methyl-D-erythritol 2,4-cyclodiphosphate + CMP (R05637, EC 4.6.1.12). Catalysed by 2-C-methyl-D-erythritol 2,4-cyclodiphosphate synthase: ispF (QEP77_19080).
6) 2-C-Methyl-D-erythritol 2,4-cyclodiphosphate <=> 1-Hydroxy-2-methyl-2-butenyl 4-diphosphate. 2-C-Methyl-D-erythritol 2,4-cyclodiphosphate + 2 Reduced ferredoxin <=> 1-Hydroxy-2-methyl-2-butenyl 4-diphosphate + H2O + 2 Oxidized ferredoxin (R08689, EC 1.17.7.1). Catalysed by (E)-4-hydroxy-3-methylbut-2-enyl-diphosphate synthase: ispG (QEP77_03820). Alternatively: 1-Hydroxy-2-methyl-2-butenyl 4-diphosphate + H2O + Oxidized flavodoxin <=> 2-C-Methyl-D-erythritol 2,4-cyclodiphosphate + Reduced flavodoxin (R10859, EC 1.17.7.3). Catalysed by (E)-4-hydroxy-3-methylbut-2-enyl-diphosphate synthase: ispG.
7) 1-Hydroxy-2-methyl-2-butenyl 4-diphosphate <=> Isopentenyl diphosphate. 1-Hydroxy-2-methyl-2-butenyl 4-diphosphate + 2 Reduced ferredoxin + 2 H+ <=> Isopentenyl diphosphate + 2 Oxidized ferredoxin + H2O (R05884, EC 1.17.7.4). Catalysed by 4-hydroxy-3-methylbut-2-en-1-yl diphosphate reductase: ispH (QEP77_19680).
8) Isopentenyl diphosphate <=> Dimethylallyl diphosphate. Reaction R01123.

[Siroheme biosynthesis, glutamyl-tRNA => siroheme (module M00846, partly present)]
1) L-Glutamyl-tRNA(Glu) <=> (S)-4-Amino-5-oxopentanoate. Reaction R04109 (hemA), as in step 2 of module M00121.
2) (S)-4-Amino-5-oxopentanoate <=> 5-Aminolevulinate. Reaction R02272.
3) 5-Aminolevulinate <=> Porphobilinogen. Reaction R00036 (hemB), as in step 4 of module M00121.
4) Porphobilinogen <=> Hydroxymethylbilane. Reaction R00084 (hemC), as in step 5 of module M00121.
5) Hydroxymethylbilane <=> Uroporphyrinogen III. Reaction R03165 (hemD), as in step 6 of module M00121.
6) Uroporphyrinogen III <=> Precorrin 2. 2 S-Adenosyl-L-methionine + Uroporphyrinogen III <=> 2 S-Adenosyl-L-homocysteine + Precorrin 2 (R03194, EC 2.1.1.107). Catalysed by uroporphyrin-III C-methyltransferase / precorrin-2 dehydrogenase / sirohydrochlorin ferrochelatase: cysG (QEP77_24630); uroporphyrin-III C-methyltransferase: hemX (QEP77_22305).
7) Precorrin 2 <=> Sirohydrochlorin. Precorrin 2 + NAD+ <=> Sirohydrochlorin + NADH + H+ (R03947, EC 1.3.1.76). Catalysed by uroporphyrin-III C-methyltransferase / precorrin-2 dehydrogenase / sirohydrochlorin ferrochelatase: cysG.
8) Sirohydrochlorin <=> Siroheme. Siroheme + 2 H+ <=> Fe2+ + Sirohydrochlorin (R02864, EC 4.99.1.4). Catalysed by uroporphyrin-III C-methyltransferase / precorrin-2 dehydrogenase / sirohydrochlorin ferrochelatase: cysG.

[KDO2-lipid A biosynthesis, Raetz pathway, LpxL-LpxM type (module M00060, partly present)]
1) UDP-N-acetyl-alpha-D-glucosamine <=> UDP-3-O-(3-hydroxytetradecanoyl)-N-acetylglucosamine. (3R)-3-Hydroxytetradecanoyl-[acyl-carrier protein] + UDP-N-acetyl-alpha-D-glucosamine <=> Acyl-carrier protein + UDP-3-O-(3-hydroxytetradecanoyl)-N-acetylglucosamine (R04567, EC 2.3.1.129). Catalysed by UDP-N-acetylglucosamine acyltransferase: lpxA (QEP77_02890).
2) UDP-3-O-(3-hydroxytetradecanoyl)-N-acetylglucosamine <=> UDP-3-O-(3-hydroxytetradecanoyl)-D-glucosamine. UDP-3-O-(3-hydroxytetradecanoyl)-N-acetylglucosamine + H2O <=> UDP-3-O-(3-hydroxytetradecanoyl)-D-glucosamine + Acetate (R04587, EC 3.5.1.108). Catalysed by UDP-3-O-[3-hydroxymyristoyl] N-acetylglucosamine deacetylase: lpxC (QEP77_19375).
3) UDP-3-O-(3-hydroxytetradecanoyl)-D-glucosamine <=> UDP-2,3-bis(3-hydroxytetradecanoyl)glucosamine. UDP-3-O-(3-hydroxytetradecanoyl)-D-glucosamine + (3R)-3-Hydroxytetradecanoyl-[acyl-carrier protein] <=> UDP-2,3-bis(3-hydroxytetradecanoyl)glucosamine + Acyl-carrier protein (R04550, EC 2.3.1.191). Catalysed by UDP-3-O-[3-hydroxymyristoyl] glucosamine N-acyltransferase: lpxD (QEP77_02880).
4) UDP-2,3-bis(3-hydroxytetradecanoyl)glucosamine <=> Lipid X. Reaction R04549.
5) UDP-2,3-bis(3-hydroxytetradecanoyl)glucosamine + Lipid X <=> Lipid A disaccharide. UDP-2,3-bis(3-hydroxytetradecanoyl)glucosamine + Lipid X <=> UDP + Lipid A disaccharide (R04606, EC 2.4.1.182). Catalysed by lipid-A-disaccharide synthase: lpxB (QEP77_02895).
6) Lipid A disaccharide <=> 2,3,2'3'-Tetrakis(3-hydroxytetradecanoyl)-D-glucosaminyl-1,6-beta-D-glucosamine 1,4'-bisphosphate. ATP + Lipid A disaccharide <=> ADP + 2,3,2'3'-Tetrakis(3-hydroxytetradecanoyl)-D-glucosaminyl-1,6-beta-D-glucosamine 1,4'-bisphosphate (R04657, EC 2.7.1.130). Catalysed by tetraacyldisaccharide 4'-kinase: lpxK (QEP77_13890).
7) 2,3,2'3'-Tetrakis(3-hydroxytetradecanoyl)-D-glucosaminyl-1,6-beta-D-glucosamine 1,4'-bisphosphate <=> 3-Deoxy-D-manno-octulosonyl-lipid IV(A). Reaction R04658.
8) 3-Deoxy-D-manno-octulosonyl-lipid IV(A) <=> KDO2-lipid IVA. Reaction R05074.
9) KDO2-lipid IVA <=> Lauroyl-KDO2-lipid IV(A). Reaction R05146.
10) Lauroyl-KDO2-lipid IV(A) <=> KDO2-lipid A. Tetradecanoyl-[acp] + Lauroyl-KDO2-lipid IV(A) <=> KDO2-lipid A + Acyl-carrier protein (R05075, EC 2.3.1.243). Catalysed by lauroyl-Kdo2-lipid IVA myristoyltransferase: lpxM (QEP77_08705).

[Pyridoxal phosphate biosynthesis, erythrose-4P => pyridoxal-P (module M00124, partly present)]
1) D-Erythrose 4-phosphate <=> 4-Phospho-D-erythronate. D-Erythrose 4-phosphate + NAD+ + H2O <=> 4-Phospho-D-erythronate + NADH + H+ (R01825, EC 1.2.1.72). Catalysed by D-erythrose 4-phosphate dehydrogenase: epd (QEP77_02040).
2) 4-Phospho-D-erythronate <=> 2-Oxo-3-hydroxy-4-phosphobutanoate. 4-Phospho-D-erythronate + NAD+ <=> 2-Oxo-3-hydroxy-4-phosphobutanoate + NADH + H+ (R04210, EC 1.1.1.290). Catalysed by erythronate-4-phosphate dehydrogenase: pdxB (QEP77_05210).
3) 2-Oxo-3-hydroxy-4-phosphobutanoate <=> O-Phospho-4-hydroxy-L-threonine. O-Phospho-4-hydroxy-L-threonine + 2-Oxoglutarate <=> 2-Oxo-3-hydroxy-4-phosphobutanoate + L-Glutamate (R05085, EC 2.6.1.52). Catalysed by phosphoserine aminotransferase: serC (QEP77_13925).
4) O-Phospho-4-hydroxy-L-threonine <=> 2-Amino-3-oxo-4-phosphonooxybutyrate. O-Phospho-4-hydroxy-L-threonine + NAD+ <=> 2-Amino-3-oxo-4-phosphonooxybutyrate + NADH + H+ (R05681, EC 1.1.1.262). Catalysed by 4-hydroxythreonine-4-phosphate dehydrogenase: pdxA (QEP77_19590).
5) 2-Amino-3-oxo-4-phosphonooxybutyrate <=> 3-Amino-2-oxopropyl phosphate. 2-Amino-3-oxo-4-phosphonooxybutyrate <=> 3-Amino-2-oxopropyl phosphate + CO2 (R07406, EC 1.1.1.262). Catalysed by 4-hydroxythreonine-4-phosphate dehydrogenase: pdxA.
6) 3-Amino-2-oxopropyl phosphate <=> Pyridoxine phosphate. Reaction R05838.
7) Pyridoxine phosphate <=> Pyridoxal phosphate. Pyridoxine phosphate + Oxygen <=> Hydrogen peroxide + Pyridoxal phosphate (R00278, EC 1.4.3.5). Catalysed by pyridoxamine 5'-phosphate oxidase: pdxH (QEP77_11320).

[Pimeloyl-ACP biosynthesis, BioC-BioH pathway, malonyl-ACP => pimeloyl-ACP (module M00572, partly present)]
1) Malonyl-[acyl-carrier protein] <=> Malonyl-[acp] methyl ester. S-Adenosyl-L-methionine + Malonyl-[acyl-carrier protein] <=> S-Adenosyl-L-homocysteine + Malonyl-[acp] methyl ester (R09543, EC 2.1.1.197). Catalysed by malonyl-CoA O-methyltransferase: bioC (QEP77_16135).
2) Malonyl-[acp] methyl ester <=> 3-Ketoglutaryl-[acp] methyl ester. Malonyl-[acp] methyl ester + Malonyl-[acyl-carrier protein] <=> 3-Ketoglutaryl-[acp] methyl ester + CO2 + Acyl-carrier protein (R10115, EC 2.3.1.179, 2.3.1.41). Catalysed by 3-oxoacyl-[acyl-carrier-protein] synthase I: fabB; 3-oxoacyl-[acyl-carrier-protein] synthase II: fabF.
3) 3-Ketoglutaryl-[acp] methyl ester <=> 3-Hydroxyglutaryl-[acp] methyl ester. Reaction R10116.
4) 3-Hydroxyglutaryl-[acp] methyl ester <=> Enoylglutaryl-[acp] methyl ester. 3-Hydroxyglutaryl-[acp] methyl ester <=> Enoylglutaryl-[acp] methyl ester + H2O (R10117, EC 4.2.1.59). Catalysed by 3-hydroxyacyl-[acyl-carrier-protein] dehydratase: fabZ.
5) Enoylglutaryl-[acp] methyl ester <=> Glutaryl-[acp] methyl ester. Reaction R10118.
6) Glutaryl-[acp] methyl ester <=> 3-Ketopimeloyl-[acp] methyl ester. Glutaryl-[acp] methyl ester + Malonyl-[acyl-carrier protein] <=> 3-Ketopimeloyl-[acp] methyl ester + CO2 + Acyl-carrier protein (R10119, EC 2.3.1.179, 2.3.1.41). Catalysed by 3-oxoacyl-[acyl-carrier-protein] synthase I: fabB; 3-oxoacyl-[acyl-carrier-protein] synthase II: fabF.
7) 3-Ketopimeloyl-[acp] methyl ester <=> 3-Hydroxypimeloyl-[acp] methyl ester. Reaction R10120.
8) 3-Hydroxypimeloyl-[acp] methyl ester <=> Enoylpimeloyl-[acp] methyl ester. 3-Hydroxypimeloyl-[acp] methyl ester <=> Enoylpimeloyl-[acp] methyl ester + H2O (R10121, EC 4.2.1.59). Catalysed by 3-hydroxyacyl-[acyl-carrier-protein] dehydratase: fabZ.
9) Enoylpimeloyl-[acp] methyl ester <=> Pimeloyl-[acyl-carrier protein] methyl ester. Reaction R10122.
10) Pimeloyl-[acyl-carrier protein] methyl ester <=> Pimeloyl-[acyl-carrier protein]. Pimeloyl-[acyl-carrier protein] methyl ester + H2O <=> Pimeloyl-[acyl-carrier protein] + Methanol (R09725, EC 3.1.1.85). Catalysed by pimeloyl-[acyl-carrier protein] methyl ester esterase: bioH (QEP77_24460).

[Shikimate pathway, phosphoenolpyruvate + erythrose-4P => chorismate (module M00022, partly present)]
1) Phosphoenolpyruvate + D-Erythrose 4-phosphate <=> 2-Dehydro-3-deoxy-D-arabino-heptonate 7-phosphate. Reaction R01826.
2) 2-Dehydro-3-deoxy-D-arabino-heptonate 7-phosphate <=> 3-Dehydroquinate. 2-Dehydro-3-deoxy-D-arabino-heptonate 7-phosphate <=> 3-Dehydroquinate + Orthophosphate (R03083, EC 4.2.3.4). Catalysed by 3-dehydroquinate synthase: aroB (QEP77_24600).
3) 3-Dehydroquinate <=> 3-Dehydroshikimate. 3-Dehydroquinate <=> 3-Dehydroshikimate + H2O (R03084, EC 4.2.1.10). Catalysed by 3-dehydroquinate dehydratase II: aroQ (QEP77_00335).
4) 3-Dehydroshikimate <=> Shikimate. Shikimate + NADP+ <=> 3-Dehydroshikimate + NADPH + H+ (R02413, EC 1.1.1.25). Catalysed by shikimate dehydrogenase: aroE (QEP77_25060).
5) Shikimate <=> Shikimate 3-phosphate. ATP + Shikimate <=> ADP + Shikimate 3-phosphate (R02412, EC 2.7.1.71). Catalysed by shikimate kinase: aroL (QEP77_18110), aroK (QEP77_24595).
6) Shikimate 3-phosphate <=> 5-O-(1-Carboxyvinyl)-3-phosphoshikimate. Phosphoenolpyruvate + Shikimate 3-phosphate <=> Orthophosphate + 5-O-(1-Carboxyvinyl)-3-phosphoshikimate (R03460, EC 2.5.1.19). Catalysed by 3-phosphoshikimate 1-carboxyvinyltransferase: aroA (QEP77_13920).
7) 5-O-(1-Carboxyvinyl)-3-phosphoshikimate <=> Chorismate. Reaction R01714.

[Thiamine biosynthesis, prokaryotes, AIR (+ DXP/tyrosine) => TMP/TPP (module M00127, partly present)]
1) Sulfur-carrier protein <=> Adenylyl-[sulfur-carrier protein]. Reaction R07459.
2) Adenylyl-[sulfur-carrier protein] <=> Thiocarboxy-[sulfur-carrier protein]. [Enzyme]-S-sulfanylcysteine + Adenylyl-[sulfur-carrier protein] + Reduced acceptor <=> AMP + Thiocarboxy-[sulfur-carrier protein] + [Enzyme]-cysteine + Acceptor (R07461, EC 2.8.1.4). Catalysed by tRNA uracil 4-sulfurtransferase: thiI (QEP77_17905).
3) New starting compound: L-Tyrosine <=> Iminoglycine. Reaction R10246.
4) 1-Deoxy-D-xylulose 5-phosphate + Iminoglycine + Thiocarboxy-[sulfur-carrier protein] <=> 2-[(2R,5Z)-2-Carboxy-4-methylthiazol-5(2H)-ylidene]ethyl phosphate. 1-Deoxy-D-xylulose 5-phosphate + Iminoglycine + Thiocarboxy-[sulfur-carrier protein] <=> 2-[(2R,5Z)-2-Carboxy-4-methylthiazol-5(2H)-ylidene]ethyl phosphate + Sulfur-carrier protein + 2 H2O (R10247, EC 2.8.1.10). Catalysed by thiazole synthase: QEP77_21735.
5) 2-[(2R,5Z)-2-Carboxy-4-methylthiazol-5(2H)-ylidene]ethyl phosphate <=> 2-(2-Carboxy-4-methylthiazol-5-yl)ethyl phosphate. Reaction R09977.
6) New starting compound: Aminoimidazole ribotide <=> 4-Amino-2-methyl-5-(phosphooxymethyl)pyrimidine. Aminoimidazole ribotide + S-Adenosyl-L-methionine <=> 4-Amino-2-methyl-5-(phosphooxymethyl)pyrimidine + 5'-Deoxyadenosine + L-Methionine + Formate + CO (R03472, EC 4.1.99.17). Catalysed by phosphomethylpyrimidine synthase: thiC (QEP77_21715).
7) 4-Amino-2-methyl-5-(phosphooxymethyl)pyrimidine <=> 4-Amino-5-hydroxymethyl-2-methylpyrimidine diphosphate. Reaction R04509.
8) 4-Amino-5-hydroxymethyl-2-methylpyrimidine diphosphate + 2-(2-Carboxy-4-methylthiazol-5-yl)ethyl phosphate <=> Thiamin monophosphate. 4-Amino-5-hydroxymethyl-2-methylpyrimidine diphosphate + 2-(2-Carboxy-4-methylthiazol-5-yl)ethyl phosphate <=> Thiamin monophosphate + Diphosphate + CO2 (R10712, EC 2.5.1.3). Catalysed by thiamine-phosphate pyrophosphorylase: thiE (QEP77_21720).
9) Thiamin monophosphate <=> Thiamin diphosphate. ATP + Thiamin monophosphate <=> ADP + Thiamin diphosphate (R00617, EC 2.7.4.16). Catalysed by thiamine-monophosphate kinase: thiL (QEP77_17935).

[De novo pyrimidine biosynthesis, glutamine (+ PRPP) => UMP (module M00051, partly present)]
1) L-Glutamine <=> Carbamoyl phosphate. 2 ATP + L-Glutamine + HCO3- + H2O <=> 2 ADP + Orthophosphate + L-Glutamate + Carbamoyl phosphate (R00575, EC 6.3.5.5). Catalysed by carbamoyl-phosphate synthase large subunit: carB (QEP77_19645); carbamoyl-phosphate synthase small subunit: carA (QEP77_19650).
2) Carbamoyl phosphate <=> N-Carbamoyl-L-aspartate. Carbamoyl phosphate + L-Aspartate <=> Orthophosphate + N-Carbamoyl-L-aspartate (R01397, EC 2.1.3.2). Catalysed by aspartate carbamoyltransferase catalytic subunit: pyrB (QEP77_20685); aspartate carbamoyltransferase regulatory subunit: pyrI (QEP77_20690).
3) N-Carbamoyl-L-aspartate <=> (S)-Dihydroorotate. Reaction R01993.
4) (S)-Dihydroorotate <=> Orotate. (S)-Dihydroorotate + Quinone <=> Orotate + Hydroquinone (R01868, EC 1.3.5.2). Catalysed by dihydroorotate dehydrogenase: pyrD (QEP77_13755).
5) Orotate + 5-Phospho-alpha-D-ribose 1-diphosphate <=> Orotidine 5'-phosphate. Orotidine 5'-phosphate + Diphosphate <=> Orotate + 5-Phospho-alpha-D-ribose 1-diphosphate (R01870, EC 2.4.2.10). Catalysed by orotate phosphoribosyltransferase: pyrE (QEP77_23395).
6) Orotidine 5'-phosphate <=> UMP. Orotidine 5'-phosphate <=> UMP + CO2 (R00965, EC 4.1.1.23). Catalysed by orotidine-5'-phosphate decarboxylase: pyrF (QEP77_09355).

[Methylcitrate cycle (module M00982, partly present)]
1) Oxaloacetate + Propanoyl-CoA <=> 2-Methylcitrate. 2-Methylcitrate + CoA <=> Propanoyl-CoA + Oxaloacetate + H2O (R00931, EC 2.3.3.5). Catalysed by 2-methylcitrate synthase: prpC (QEP77_15255).
2) 2-Methylcitrate <=> 2-Methyl-trans-aconitate. Reaction R11263.
3) 2-Methyl-trans-aconitate <=> (Z)-But-2-ene-1,2,3-tricarboxylate. Reaction R11264.
4) (Z)-But-2-ene-1,2,3-tricarboxylate <=> (2S,3R)-3-Hydroxybutane-1,2,3-tricarboxylate. Reaction R04425.
5) (2S,3R)-3-Hydroxybutane-1,2,3-tricarboxylate <=> Succinate. (2S,3R)-3-Hydroxybutane-1,2,3-tricarboxylate <=> Pyruvate + Succinate (R00409, EC 4.1.3.30). Catalysed by isocitrate/methylisocitrate lyase: aceA (QEP77_25110).
6) Succinate <=> Fumarate. Reaction R02164 (sdhA, QEP77_16410, sdhC, sdhD, QEP77_21345, frdC, frdD), as in step 5 of module M00011.
7) Fumarate <=> (S)-Malate. Reaction R01082 (fumA, fumC), as in step 6 of module M00011.
8) (S)-Malate <=> Oxaloacetate. Reaction R00361 (mqo), as in step 7 of module M00011.

[Ornithine biosynthesis, glutamate => ornithine (module M00028, partly present)]
1) L-Glutamate <=> N-Acetyl-L-glutamate. Acetyl-CoA + L-Glutamate <=> CoA + N-Acetyl-L-glutamate (R00259, EC 2.3.1.1). Catalysed by amino-acid N-acetyltransferase: argA (QEP77_02695).
2) N-Acetyl-L-glutamate <=> N-Acetyl-L-glutamate 5-phosphate. ATP + N-Acetyl-L-glutamate <=> ADP + N-Acetyl-L-glutamate 5-phosphate (R02649, EC 2.7.2.8). Catalysed by acetylglutamate kinase: argB (QEP77_23730).
3) N-Acetyl-L-glutamate 5-phosphate <=> N-Acetyl-L-glutamate 5-semialdehyde. N-Acetyl-L-glutamate 5-semialdehyde + Orthophosphate + NADP+ <=> N-Acetyl-L-glutamate 5-phosphate + NADPH + H+ (R03443, EC 1.2.1.38). Catalysed by N-acetyl-gamma-glutamyl-phosphate reductase: argC (QEP77_23725).
4) N-Acetyl-L-glutamate 5-semialdehyde <=> N-Acetylornithine. Reaction R02283.
5) N-Acetylornithine <=> L-Ornithine. N-Acetylornithine + H2O <=> Acetate + L-Ornithine (R00669, EC 3.5.1.16). Catalysed by acetylornithine deacetylase: argE (QEP77_23720).

[Adenine ribonucleotide degradation, AMP => Urate (module M00958, partly present)]
1) AMP <=> IMP. Reaction R00181.
2) IMP <=> Inosine. IMP + H2O <=> Inosine + Orthophosphate (R01126, EC 3.1.3.5, 3.1.3.-). Catalysed by 5'/3'-nucleotidase: surE (QEP77_19070); 5'-nucleotidase / UDP-sugar diphosphatase: ushA (QEP77_17490); GMP/IMP 5'-nucleotidase: yrfG (QEP77_24540).
3) From the substrate of step 1: AMP <=> Adenosine. AMP + H2O <=> Adenosine + Orthophosphate (R00183, EC 3.1.3.5). Catalysed by 5'/3'-nucleotidase: surE; 5'-nucleotidase / UDP-sugar diphosphatase: ushA.
4) Adenosine <=> Inosine. Adenosine + H2O <=> Inosine + Ammonia (R01560, EC 3.5.4.4). Catalysed by adenosine deaminase: add (QEP77_11165); purine-nucleoside/S-methyl-5'-thioadenosine phosphorylase / adenosine deaminase: yfiH.
5) Inosine <=> Hypoxanthine. Inosine + Orthophosphate <=> Hypoxanthine + alpha-D-Ribose 1-phosphate (R01863, EC 2.4.2.1). Catalysed by purine-nucleoside phosphorylase: xapA (QEP77_01365); purine-nucleoside phosphorylase: deoD (QEP77_19880); purine-nucleoside/S-methyl-5'-thioadenosine phosphorylase / adenosine deaminase: yfiH; purine/pyrimidine-nucleoside phosphorylase: ppnP (QEP77_18090).
6) Hypoxanthine <=> Xanthine. Reaction R01768 or R01769.
7) Xanthine <=> Urate. Reaction R02103 or R02107.

[PreQ1 biosynthesis, GTP => 7-Aminomethyl-7-deazaguanine (module M00988, partly present)]
1) GTP <=> Formamidopyrimidine nucleoside triphosphate. Reaction R00428.
2) Formamidopyrimidine nucleoside triphosphate <=> 2,5-Diaminopyrimidine nucleoside triphosphate. Reaction R05046.
3) 2,5-Diaminopyrimidine nucleoside triphosphate <=> 2,5-Diamino-6-(5'-triphosphoryl-3',4'-trihydroxy-2'-oxopentyl)-amino-4-oxopyrimidine. Reaction R05048.
4) 2,5-Diamino-6-(5'-triphosphoryl-3',4'-trihydroxy-2'-oxopentyl)-amino-4-oxopyrimidine <=> 7,8-Dihydroneopterin 3'-triphosphate. Reaction R04639.
5) 7,8-Dihydroneopterin 3'-triphosphate <=> 6-Carboxy-5,6,7,8-tetrahydropterin. 7,8-Dihydroneopterin 3'-triphosphate + H2O <=> 6-Carboxy-5,6,7,8-tetrahydropterin + Acetaldehyde + Triphosphate (R09959, EC 4.1.2.50). Catalysed by 6-pyruvoyltetrahydropterin/6-carboxytetrahydropterin synthase: queD (QEP77_19155).
6) 6-Carboxy-5,6,7,8-tetrahydropterin <=> 7-Carboxy-7-carbaguanine. 6-Carboxy-5,6,7,8-tetrahydropterin <=> 7-Carboxy-7-carbaguanine + Ammonia (R10002, EC 4.3.99.3). Catalysed by 7-carboxy-7-deazaguanine synthase: queE (QEP77_19165).
7) 7-Carboxy-7-carbaguanine <=> 7-Cyano-7-carbaguanine. 2 ATP + Ammonia + 7-Carboxy-7-carbaguanine <=> 2 AMP + 2 Diphosphate + 7-Cyano-7-carbaguanine (R09978, EC 6.3.4.20). Catalysed by 7-cyano-7-deazaguanine synthase: queC (QEP77_17800).
8) 7-Cyano-7-carbaguanine <=> 7-Aminomethyl-7-carbaguanine. 7-Aminomethyl-7-carbaguanine + 2 NADP+ <=> 7-Cyano-7-carbaguanine + 2 NADPH + 2 H+ (R07605, EC 1.7.1.13). Catalysed by 7-cyano-7-deazaguanine reductase: queF (QEP77_01485), queF (QEP77_02770).

[Ornithine-ammonia cycle (module M00978, partly present)]
1) Ammonia <=> L-Glutamine. ATP + L-Glutamate + Ammonia <=> ADP + Orthophosphate + L-Glutamine (R00253, EC 6.3.1.2). Catalysed by glutamine synthetase: glnA (QEP77_23285).
2) L-Glutamine <=> Carbamoyl phosphate. Reaction R00575 (carB, carA), as in step 1 of module M00051.
3) Carbamoyl phosphate <=> L-Citrulline. Carbamoyl phosphate + L-Ornithine <=> Orthophosphate + L-Citrulline (R01398, EC 2.1.3.3). Catalysed by ornithine carbamoyltransferase: argF (QEP77_20675).
4) L-Citrulline <=> N-(L-Arginino)succinate. Reaction R01954.
5) N-(L-Arginino)succinate <=> L-Arginine. N-(L-Arginino)succinate <=> Fumarate + L-Arginine (R01086, EC 4.3.2.1). Catalysed by argininosuccinate lyase: argH (QEP77_23740).
6) L-Arginine <=> CO2 + Ammonia. Reaction R13308.

[Guanine ribonucleotide biosynthesis, IMP => GDP,GTP (module M00050, partly present)]
1) IMP <=> Xanthosine 5'-phosphate. IMP + NAD+ + H2O <=> Xanthosine 5'-phosphate + NADH + H+ (R01130, EC 1.1.1.205). Catalysed by IMP dehydrogenase: guaB (QEP77_03885).
2) Xanthosine 5'-phosphate <=> GMP. Reaction R01230 or R01231.
3) GMP <=> GDP. ATP + GMP <=> ADP + GDP (R00332, EC 2.7.4.8). Catalysed by guanylate kinase: gmk (QEP77_23360).
4) GDP <=> GTP. ATP + GDP <=> ADP + GTP (R00330, EC 2.7.4.6). Catalysed by nucleoside-diphosphate kinase: ndk.

[GABA biosynthesis, prokaryotes, putrescine => GABA (module M00136, partly present)]
1) Putrescine <=> gamma-L-Glutamylputrescine. Reaction R07414.
2) gamma-L-Glutamylputrescine <=> gamma-Glutamyl-gamma-aminobutyraldehyde. gamma-L-Glutamylputrescine + H2O + Oxygen <=> gamma-Glutamyl-gamma-aminobutyraldehyde + Ammonia + Hydrogen peroxide (R07415, EC 1.4.3.-). Catalysed by gamma-glutamylputrescine oxidase: QEP77_12190.
3) gamma-Glutamyl-gamma-aminobutyraldehyde <=> 4-(L-gamma-Glutamylamino)butanoate. gamma-Glutamyl-gamma-aminobutyraldehyde + NAD+ + H2O <=> 4-(L-gamma-Glutamylamino)butanoate + NADH + H+ (R07417, EC 1.2.1.99). Catalysed by 4-(gamma-glutamylamino)butanal dehydrogenase: puuC (QEP77_12185). Alternatively: gamma-Glutamyl-gamma-aminobutyraldehyde + NADP+ + H2O <=> 4-(L-gamma-Glutamylamino)butanoate + NADPH + H+ (R07418, EC 1.2.1.99). Catalysed by 4-(gamma-glutamylamino)butanal dehydrogenase: puuC.
4) 4-(L-gamma-Glutamylamino)butanoate <=> 4-Aminobutanoate. Reaction R07419.

[C1-unit interconversion, prokaryotes (module M00140, partly present)]
1) Tetrahydrofolate <=> 5,10-Methylenetetrahydrofolate. 5,10-Methylenetetrahydrofolate + Glycine + H2O <=> Tetrahydrofolate + L-Serine (R00945, EC 2.1.2.1). Catalysed by glycine hydroxymethyltransferase: glyA (QEP77_03715).
